# Cardiolipin Biosynthesis CL(20:3(11Z,14Z,17Z)/14:0/18:1(9Z)/22:5(4Z,7Z,10Z,13Z,16Z)) (SMP0307428)

Organism: Mus musculus
Category: Metabolite Pathway / Metabolic

## Reactions among these elements
1. Dihydroxyacetone phosphate + NADH => Glycerol 3-phosphate + NAD; catalysed by Glycerol-3-phosphate dehydrogenase [NAD(+)], cytoplasmic (Gpd1)

## Proteins
Glycerol-3-phosphate dehydrogenase [NAD(+)], cytoplasmic (Gpd1, P13707); Glycerol-3-phosphate dehydrogenase [NAD(+)], cytoplasmic (Gpd1, Q5DTS5); 1-Acyl-sn-glycerol-3-phosphate acyltransferase epsilon (Agpat5, Q9D1E8); 1-acyl-sn-glycerol-3-phosphate acyltransferase epsilon (Agpat5, Q8CGN6); Phosphatidate cytidylyltransferase 2 (Cds2, Q99L43); Phosphatidate cytidylyltransferase 2 (Cds2, Q6NSU1); CDP-diacylglycerol--glycerol-3-phosphate 3-phosphatidyltransferase, mitochondrial (Pgs1, Q8BHF7); CDP-diacylglycerol--glycerol-3-phosphate 3-phosphatidyltransferase, mitochondrial (Pgs1, Q8R4R7); Phosphatidylglycerophosphatase and protein-tyrosine phosphatase 1 (Ptpmt1, Q66GT5); Phosphatidylglycerophosphatase and protein-tyrosine phosphatase 1 (Ptpmt1, Q9D622); Glycerol-3-phosphate acyltransferase; Cardiolipin synthase

## Genes in the diagram
Gpam, Crls1

## Metabolites
CDP-DG(18:1(9Z)/22:5(4Z,7Z,10Z,13Z,16Z)); Coenzyme A; Cytidine monophosphate; Cytidine triphosphate; Dihydroxyacetone phosphate; Eicosatrienoyl-CoA; Glycerol 3-phosphate; Hydrogen Ion; NAD; NADH; PG(16:0/16:0); Phosphate; Pyrophosphate; Tetradecanoyl-CoA ; Water

## Description
Cardiolipin (CL) is an important component of the inner mitochondrial membrane where it constitutes about 20% of the total lipid composition. It is essential for the optimal function of numerous enzymes that are involved in mitochondrial energy metabolism (Wikipedia). Cardiolipin biosynthesis occurs mainly in the mitochondria, but there also exists an alternative synthesis route for CDP-diacylglycerol that takes place in the endoplasmic reticulum. This second route may supplement this pathway. All membrane-localized enzymes are coloured dark green in the image. First, dihydroxyacetone phosphate (or glycerone phosphate) from glycolysis is used by the cytosolic enzyme glycerol-3-phosphate dehydrogenase [NAD(+)] to synthesize sn-glycerol 3-phosphate. Second, the mitochondrial outer membrane enzyme glycerol-3-phosphate acyltransferase esterifies an acyl-group to the sn-1 position of sn-glycerol 3-phosphate to form 1-acyl-sn-glycerol 3-phosphate (lysophosphatidic acid or LPA). Third, the enzyme 1-acyl-sn-glycerol-3-phosphate acyltransferase converts LPA into phosphatidic acid (PA or 1,2-diacyl-sn-glycerol 3-phosphate) by esterifying an acyl-group to the sn-2 position of the glycerol backbone. PA is then transferred to the inner mitochondrial membrane to continue cardiolipin synthesis. Fourth, magnesium-dependent phosphatidate cytidylyltransferase catalyzes the conversion of PA into CDP-diacylglycerol. Fifth, CDP-diacylglycerol--glycerol-3-phosphate 3-phosphatidyltransferase synthesizes phosphatidylglycerophosphate (PGP). Sixth, phosphatidylglycerophosphatase and protein-tyrosine phosphatase dephosphorylates PGP to form phosphatidylglycerol (PG). Last, cardiolipin synthase catalyzes the synthesis of cardiolipin by transferring a phosphatidyl group from a second CDP-diacylglycerol to PG. It requires a divalent metal cation cofactor.

## References
PMID 3027100, PMID 3755721, PMID 3015943, PMID 1721057, PMID 16682971, PMID 16141072